biotin biosynthesis I in Cellulosilyticum lentocellum
Subsystem of 29360.0 (lanl/friendlyNets), a genome-scale metabolic model of Cellulosilyticum lentocellum. It holds 10 reactions and 5 genes.
The model file names no subsystems; reactions are grouped by the subsystem or pathway that their identifiers have in BiGG, VMH, KEGG or MetaCyc, so a group may be only a fragment of its pathway.

1. biotin synthase (rxn17731_c0), EC 2.8.1.6
   Dethiobiotin + 2 S-Adenosyl-L-methionine + L-Cysteine → L-Alanine + 2 L-Methionine + BIOT + 2 5'-Deoxyadenosine  (cytosol)
   Genes: ADZ82097.1

2. rxn41452_c0, EC 2.1.1.197
   S-Adenosyl-L-methionine + Malonyl-acyl-carrierprotein- → S-Adenosyl-homocysteine + Malonyl-acp-methyl-ester  (cytosol)

3. 3-oxo-glutaryl-[acp] methyl ester synthase (rxn47768_c0)
   Malonyl-acp-methyl-ester + Malonyl-acyl-carrierprotein- ⇌ CO2 + ACP + 3-Ketoglutaryl-ACP-methyl-ester  (cytosol)
   Genes: ADZ84746.1

4. 3-oxo-glutaryl-[acp] methyl ester reductase (rxn21857_c0), EC 1.1.1.100
   3-Ketoglutaryl-ACP-methyl-ester + NADPH + H+ ⇌ 3-Hydroxyglutaryl-ACP-methyl-ester + NADP  (cytosol)
   Genes: ADZ84747.1

5. RXN-11477 (rxn21858_c0), EC 4.2.1.59
   3-Hydroxyglutaryl-ACP-methyl-ester → Enoylglutaryl-ACP-methyl-esters + H2O  (cytosol)
   Genes: ADZ84744.1

6. RXN-11478 (rxn21859_c0), EC 1.3.1.10
   NADPH + H+ + Enoylglutaryl-ACP-methyl-esters → Glutaryl-ACP-methyl-esters + NADP  (cytosol)

7. RXN-11479 (rxn21860_c0), EC 2.3.1.41
   Malonyl-acyl-carrierprotein- + Glutaryl-ACP-methyl-esters → CO2 + ACP + 3-Ketopimeloyl-ACP-methyl-esters  (cytosol)

8. 3-oxo-pimeloyl-[acp] methyl ester reductase (rxn21861_c0), EC 1.1.1.100
   3-Ketopimeloyl-ACP-methyl-esters + NADPH + H+ ⇌ NADP + 3-hydroxypimeloyl-ACP-methyl-esters  (cytosol)
   Genes: ADZ84747.1 or ADZ83928.1

9. RXN-11481 (rxn21862_c0), EC 4.2.1.59
   3-hydroxypimeloyl-ACP-methyl-esters → Enoylpimeloyl-ACP-methyl-esters + H2O  (cytosol)
   Genes: ADZ84744.1

10. RXN-11482 (rxn21863_c0), EC 1.3.1.10
   NADPH + H+ + Enoylpimeloyl-ACP-methyl-esters → NADP + O-[S-(6-methoxycarbonylhexanoyl)pantetheine-4'-phosphoryl]-L-serine(1-) residue  (cytosol)